A KEGG organism pathway
Organism: Streptomyces sp. SAT1 (Prokaryotes > Bacteria > Actinomycetota > Streptomyces) (part 8 of 9)
Derived from the reference map by orthology, which does not show that the pathway is active here.

[Further reactions]
Cellodextrin <=> Cellobiose. Cellodextrin + (n-2) H2O <=> (n-2) D-Glucose + Cellobiose (R02887, EC 3.2.1.21). Catalysed by beta-glucosidase: A8713_22485; beta-glucosidase: A8713_09865, A8713_11185, A8713_11210, A8713_26815.
Cellodextrin <=> Cellobiose (R11308, EC 3.2.1.4, 3.2.1.91). Catalysed by endoglucanase: A8713_11380; cellulose 1,4-beta-cellobiosidase: A8713_26655.
beta-D-Glucoside <=> D-Glucose. beta-D-Glucoside + H2O <=> D-Glucose + ROH (R03527, EC 3.2.1.21). Catalysed by beta-glucosidase: A8713_22485; beta-glucosidase: A8713_09865, A8713_11185, A8713_11210, A8713_26815.
D-Glucuronolactone <=> D-Glucarate. D-Glucuronolactone + NAD+ + 2 H2O <=> D-Glucarate + NADH + H+ (R02957, EC 1.2.1.3). Catalysed by aldehyde dehydrogenase (NAD+): A8713_06150, A8713_17315, A8713_19715.
D-Glucarate <=> 5-Dehydro-4-deoxy-D-glucarate. D-Glucarate <=> 5-Dehydro-4-deoxy-D-glucarate + H2O (R02752, EC 4.2.1.40). Catalysed by glucarate dehydratase: A8713_09925.
5-Dehydro-4-deoxy-D-glucarate <=> 2,5-Dioxopentanoate. 5-Dehydro-4-deoxy-D-glucarate <=> 2,5-Dioxopentanoate + H2O + CO2 (R02279, EC 4.2.1.41). Catalysed by 5-dehydro-4-deoxyglucarate dehydratase: A8713_06965.
D-Glucarate <=> 2-Dehydro-3-deoxy-D-glucarate. D-Glucarate <=> 2-Dehydro-3-deoxy-D-glucarate + H2O (R08056, EC 4.2.1.40). Catalysed by glucarate dehydratase: A8713_09925.
O-Succinyl-L-homoserine <=> 2-Oxobutanoate. O-Succinyl-L-homoserine + H2O <=> 2-Oxobutanoate + Succinate + Ammonia (R00999, EC 2.5.1.48). Catalysed by cystathionine gamma-synthase: A8713_19840.
O-Succinyl-L-homoserine <=> L-Homocysteine. O-Succinyl-L-homoserine + Hydrogen sulfide <=> L-Homocysteine + Succinate (R01288, EC 2.5.1.48). Catalysed by cystathionine gamma-synthase: A8713_19840.
Indole-3-acetaldehyde <=> Indole-3-acetate. Indole-3-acetaldehyde + NAD+ + H2O <=> Indole-3-acetate + NADH + H+ (R02678, EC 1.2.1.3). Catalysed by aldehyde dehydrogenase (NAD+): A8713_06150, A8713_17315, A8713_19715.
(Indol-3-yl)acetamide <=> Indole-3-acetate. (Indol-3-yl)acetamide + H2O <=> Indole-3-acetate + Ammonia (R03096, EC 3.5.1.4). Catalysed by amidase: A8713_09040, A8713_28405.
L-Formylkynurenine <=> Formylanthranilate. L-Formylkynurenine + H2O <=> Formylanthranilate + L-Alanine (R03936, EC 3.7.1.3). Catalysed by kynureninase: A8713_16785.
Anthranilate <=> L-Kynurenine. L-Kynurenine + H2O <=> Anthranilate + L-Alanine (R00987, EC 3.7.1.3). Catalysed by kynureninase: A8713_16785.
3-Hydroxyanthranilate <=> Cinnavalininate. 2 3-Hydroxyanthranilate + 4 Oxygen <=> Cinnavalininate + 2 Superoxide + 2 Hydrogen peroxide + 2 H+ (R02670, EC 1.11.1.21, 1.11.1.6). Catalysed by catalase: A8713_02150, A8713_21010, A8713_25890, A8713_29760, A8713_31140; catalase-peroxidase: A8713_01875.
Nicotinate D-ribonucleotide <=> Nicotinate. Nicotinate D-ribonucleotide + Diphosphate + ADP + Orthophosphate <=> Nicotinate + 5-Phospho-alpha-D-ribose 1-diphosphate + ATP + H2O + H+ (R01724, EC 6.3.4.21). Catalysed by nicotinate phosphoribosyltransferase: A8713_11730.
Nicotinate <=> Nicotinamide. Nicotinamide + H2O <=> Nicotinate + Ammonia (R01268, EC 3.5.1.19). Catalysed by nicotinamidase/pyrazinamidase: A8713_11735.
Nicotinate D-ribonucleotide <=> Deamino-NAD+. Deamino-NAD+ + H2O <=> AMP + Nicotinate D-ribonucleotide (R03004, EC 3.6.1.22). Catalysed by NAD+ diphosphatase: A8713_20895.
Nicotinate D-ribonucleotide <=> Nicotinate D-ribonucleoside. Nicotinate D-ribonucleotide + H2O <=> Nicotinate D-ribonucleoside + Orthophosphate (R03346, EC 3.1.3.5). Catalysed by 5'-nucleotidase: A8713_01750; 5'-nucleotidase: A8713_11395.
Nicotinate D-ribonucleoside <=> Nicotinate. Nicotinate D-ribonucleoside + Orthophosphate <=> Nicotinate + alpha-D-Ribose 1-phosphate + H+ (R02295, EC 2.4.2.1). Catalysed by purine-nucleoside phosphorylase: A8713_19735.
NAD+ <=> NADP+. ATP + NAD+ <=> ADP + NADP+ (R00104, EC 2.7.1.23). Catalysed by NAD+ kinase: A8713_06480, A8713_29840.
NAD+ <=> Nicotinamide. NAD+ + Histone N6-acetyl-L-lysine + H2O <=> Nicotinamide + Histone-L-lysine + O-Acetyl-ADP-ribose + H+ (R10633, EC 2.3.1.286). Catalysed by NAD-dependent protein deacetylase/lipoamidase: A8713_26315.
NAD+ <=> Nicotinamide. NAD+ + Protein N6-acetyl-L-lysine + H2O <=> Nicotinamide + Protein lysine + O-Acetyl-ADP-ribose + H+ (R10634, EC 2.3.1.286). Catalysed by NAD-dependent protein deacetylase/lipoamidase: A8713_26315.
dGDP <=> dGTP. dGTP + Pyruvate <=> dGDP + Phosphoenolpyruvate (R01858, EC 2.7.1.40). Catalysed by pyruvate kinase: A8713_07500, A8713_21865.
dGDP <=> dGMP. ATP + dGMP <=> ADP + dGDP (R02090, EC 2.7.4.8). Catalysed by guanylate kinase: A8713_05020.
dCDP <=> dCMP. ATP + dCMP <=> ADP + dCDP (R01665, EC 2.7.4.25). Catalysed by CMP/dCMP kinase: A8713_06375.
Links Enzyme N6-(lipoyl)lysine + 4-Methyl-2-oxopentanoate and [Dihydrolipoyllysine-residue (2-methylpropanoyl)transferase] S-(3-methylbutanoyl)dihydrolipoyllysine. 4-Methyl-2-oxopentanoate + Enzyme N6-(lipoyl)lysine <=> [Dihydrolipoyllysine-residue (2-methylpropanoyl)transferase] S-(3-methylbutanoyl)dihydrolipoyllysine + CO2 (R01702, EC 1.2.4.4). Catalysed by 2-oxoisovalerate dehydrogenase E1 component subunit alpha: A8713_16040, A8713_16100; 2-oxoisovalerate dehydrogenase E1 component subunit beta: A8713_16045, A8713_16105.
GDP-mannose <=> GDP-D-mannuronate. GDP-mannose + H2O + 2 NAD+ <=> GDP-D-mannuronate + 2 NADH + 2 H+ (R00880, EC 1.1.1.132). Catalysed by GDP-mannose 6-dehydrogenase: A8713_24610.
L-Alanine <=> Pyruvate. L-Alanine + NAD+ + H2O <=> Pyruvate + Ammonia + NADH + H+ (R00396, EC 1.4.1.1). Catalysed by alanine dehydrogenase: A8713_06430.
L-Alanine <=> D-Alanine (R00401, EC 5.1.1.1). Catalysed by alanine racemase: A8713_18895.
Formate <=> CO2. Formate + NAD+ <=> H+ + CO2 + NADH (R00519, EC 1.17.1.9). Catalysed by formate dehydrogenase major subunit: A8713_02045, A8713_02050; formate dehydrogenase iron-sulfur subunit: A8713_02035.
L-Citrulline <=> L-Arginine. L-Arginine + H2O <=> L-Citrulline + Ammonia (R00552, EC 3.5.3.6). Catalysed by arginine deiminase: A8713_24920.
4-Guanidinobutanamide <=> 4-Guanidinobutanoate. 4-Guanidinobutanamide + H2O <=> 4-Guanidinobutanoate + Ammonia (R03180, EC 3.5.1.4). Catalysed by amidase: A8713_09040, A8713_28405.
D-Arginine <=> 5-Guanidino-2-oxopentanoate. D-Arginine + H2O + Oxygen <=> 5-Guanidino-2-oxopentanoate + Ammonia + Hydrogen peroxide (R02923, EC 1.4.3.3). Catalysed by D-amino-acid oxidase: A8713_27245.
Indole <=> L-Tryptophan. L-Serine + Indole <=> L-Tryptophan + H2O (R00674, EC 4.2.1.20). Catalysed by tryptophan synthase alpha chain: A8713_07610; tryptophan synthase beta chain: A8713_07615.
Pyridoxal phosphate <=> Pyridoxamine phosphate. Pyridoxamine phosphate + H2O + Oxygen <=> Pyridoxal phosphate + Ammonia + Hydrogen peroxide (R00277, EC 1.4.3.5). Catalysed by pyridoxamine 5'-phosphate oxidase: A8713_13390, A8713_13530.
D-Gluconic acid <=> 6-Phospho-D-gluconate. ATP + D-Gluconic acid <=> ADP + 6-Phospho-D-gluconate (R01737, EC 2.7.1.12). Catalysed by gluconokinase: A8713_06020.
O-Phospho-L-serine <=> L-Cysteine. O-Phospho-L-serine + Hydrogen sulfide <=> L-Cysteine + Orthophosphate (R07274, EC 2.5.1.47). Catalysed by cysteine synthase: A8713_03385.
Tryptamine <=> Indole-3-acetaldehyde. Tryptamine + H2O + Oxygen <=> Indole-3-acetaldehyde + Ammonia + Hydrogen peroxide (R02173, EC 1.4.3.4). Catalysed by monoamine oxidase: A8713_29975.
3-Hydroxy-9,10-secoandrosta-1,3,5(10)-triene-9,17-dione <=> 3,4-Dihydroxy-9,10-secoandrosta-1,3,5(10)-triene-9,17-dione. 3-Hydroxy-9,10-secoandrosta-1,3,5(10)-triene-9,17-dione + Reduced FMN + Oxygen <=> 3,4-Dihydroxy-9,10-secoandrosta-1,3,5(10)-triene-9,17-dione + FMN + H2O (R09819, EC 1.14.14.12). Catalysed by 3-hydroxy-9,10-secoandrosta-1,3,5(10)-triene-9,17-dione monooxygenase reductase component: A8713_19475.
Thymine <=> Thymidine. Thymidine + Orthophosphate <=> Thymine + 2-Deoxy-D-ribose 1-phosphate (R01570, EC 2.4.2.4). Catalysed by thymidine phosphorylase: A8713_19625.
Thymidine <=> dTMP. ATP + Thymidine <=> ADP + dTMP (R01567, EC 2.7.1.21). Catalysed by thymidine kinase: A8713_24230.
dTTP <=> dTMP. dTTP + H2O <=> dTMP + Diphosphate (R11323, EC 3.6.1.-). Catalysed by nucleoside triphosphate pyrophosphatase: A8713_19765.
Thymidine <=> dTMP. dTMP + H2O <=> Thymidine + Orthophosphate (R01569, EC 3.1.3.5). Catalysed by 5'-nucleotidase: A8713_01750; 5'-nucleotidase: A8713_11395.
7,8-Diaminononanoate <=> 8-Amino-7-(carboxyamino)nonanoate. 7,8-Diaminononanoate + CO2 <=> 8-Amino-7-(carboxyamino)nonanoate (R12933, EC 6.3.3.3). Catalysed by dethiobiotin synthetase: A8713_04170.
3-Hydroxypimeloyl-CoA <=> 3-Oxopimeloyl-CoA. 3-Hydroxypimeloyl-CoA + NAD+ <=> 3-Oxopimeloyl-CoA + NADH + H+ (R05305, EC 1.1.1.35). Catalysed by 3-hydroxyacyl-CoA dehydrogenase / enoyl-CoA hydratase / 3-hydroxybutyryl-CoA epimerase: A8713_27215.
3-Oxopimeloyl-CoA <=> Glutaryl-CoA. 3-Oxopimeloyl-CoA + CoA <=> Glutaryl-CoA + Acetyl-CoA (R05586, EC 2.3.1.16). Catalysed by acetyl-CoA acyltransferase: A8713_25085.
Biotin <=> Biotinyl-5'-AMP. ATP + Biotin <=> Diphosphate + Biotinyl-5'-AMP (R01074, EC 6.3.4.15). Catalysed by BirA family transcriptional regulator, biotin operon repressor / biotin---[acetyl-CoA-carboxylase] ligase: A8713_19780.
Biotinyl-5'-AMP <=> Holo-[carboxylase]. Biotinyl-5'-AMP + Apo-[carboxylase] <=> AMP + Holo-[carboxylase] (R05145, EC 6.3.4.15). Catalysed by BirA family transcriptional regulator, biotin operon repressor / biotin---[acetyl-CoA-carboxylase] ligase: A8713_19780.
(S)-Allantoin <=> (R)(-)-Allantoin (R03925, EC 5.1.99.3). Catalysed by allantoin racemase: A8713_01690.
Urea <=> HCO3-. Urea + 2 H2O <=> HCO3- + 2 Ammonia (R13420, EC 3.5.1.5). Catalysed by urease subunit alpha: A8713_01665, A8713_22430, A8713_24255; urease subunit beta: A8713_01660; urease subunit gamma: A8713_01655, A8713_24240; urease subunit gamma/beta: A8713_22425.
HCO3- <=> CO2. HCO3- + H+ <=> CO2 + H2O (R10092, EC 4.2.1.1). Catalysed by carbonic anhydrase: A8713_07890, A8713_17100, A8713_27680.
ADP-glucose <=> alpha-Maltose 1-phosphate. ADP-glucose + D-Glucose 1-phosphate <=> ADP + alpha-Maltose 1-phosphate (R11530, EC 2.4.1.342). Catalysed by alpha-maltose-1-phosphate synthase: A8713_28370, A8713_28860.
alpha-Maltose 1-phosphate <=> Amylose. alpha-Maltose 1-phosphate + Amylose(n) <=> Orthophosphate + Amylose(n+2) (R09994, EC 2.4.99.16). Catalysed by starch synthase (maltosyl-transferring): A8713_21955, A8713_28835.
Starch <=> Dextrin. Starch <=> Dextrin + Maltose (R02112, EC 3.2.1.1). Catalysed by maltose alpha-D-glucosyltransferase / alpha-amylase: A8713_02370, A8713_21950.
Maltodextrin <=> Maltose. Maltodextrin + H2O <=> Maltose (R11262, EC 3.2.1.1). Catalysed by maltose alpha-D-glucosyltransferase / alpha-amylase: A8713_02370, A8713_21950.
Maltose <=> D-Glucose. Maltose + H2O <=> 2 D-Glucose (R00028, EC 3.2.1.20). Catalysed by alpha-glucosidase: A8713_04675, A8713_08535, A8713_16300, A8713_26995.
Maltose <=> alpha,alpha-Trehalose (R01557, EC 5.4.99.16). Catalysed by maltose alpha-D-glucosyltransferase / alpha-amylase: A8713_02370, A8713_21950.
Maltose <=> D-Glucose. Amylose + n D-Glucose <=> n Maltose (R05196, EC 2.4.1.25). Catalysed by 4-alpha-glucanotransferase: A8713_10515.
Maltose <=> alpha-Maltose 1-phosphate. ATP + Maltose <=> ADP + alpha-Maltose 1-phosphate (R09945, EC 2.7.1.175). Catalysed by maltokinase: A8713_02375, A8713_21945, A8713_28840.
S-Adenosyl-L-homocysteine <=> S-Inosyl-L-homocysteine. S-Adenosyl-L-homocysteine + H2O <=> S-Inosyl-L-homocysteine + Ammonia (R00193, EC 3.5.4.28). Catalysed by 5-methylthioadenosine/S-adenosylhomocysteine deaminase: A8713_24045.
4a-Hydroxytetrahydrobiopterin <=> Dihydrobiopterin. 4a-Hydroxytetrahydrobiopterin <=> Dihydrobiopterin + H2O (R04734, EC 4.2.1.96). Catalysed by 4a-hydroxytetrahydrobiopterin dehydratase: A8713_26645.
Naringenin <=> Naringenin 7-O-beta-D-glucoside. Naringenin 7-O-beta-D-glucoside + H2O <=> Naringenin + beta-D-Glucose (R13081, EC 3.2.1.21). Catalysed by beta-glucosidase: A8713_22485; beta-glucosidase: A8713_09865, A8713_11185, A8713_11210, A8713_26815.
Tyramine <=> 4-Hydroxyphenylacetaldehyde. Tyramine + H2O + Oxygen <=> 4-Hydroxyphenylacetaldehyde + Ammonia + Hydrogen peroxide (R02382, EC 1.4.3.4). Catalysed by monoamine oxidase: A8713_29975.
L-2,4-Diaminobutanoate <=> 1,3-Diaminopropane. L-2,4-Diaminobutanoate <=> 1,3-Diaminopropane + CO2 (R07650, EC 4.1.1.86). Catalysed by L-2,4-diaminobutyrate decarboxylase: A8713_07520.
Ectoine <=> 5-Hydroxyectoine. Ectoine + 2-Oxoglutarate + Oxygen <=> 5-Hydroxyectoine + Succinate + CO2 (R08050, EC 1.14.11.55). Catalysed by ectoine hydroxylase: A8713_06900.
(S)-4-Hydroxymandelonitrile <=> Dhurrin. Dhurrin + H2O <=> (S)-4-Hydroxymandelonitrile + beta-D-Glucose (R10035, EC 3.2.1.21). Catalysed by beta-glucosidase: A8713_22485; beta-glucosidase: A8713_09865, A8713_11185, A8713_11210, A8713_26815.
Reduced FMN <=> FMN. Reduced FMN + NADP+ <=> FMN + NADPH + H+ (R05706, EC 1.5.1.38). Catalysed by FMN reductase: A8713_02645, A8713_17885.
Reduced FMN <=> Prenylated FMNH2. Dimethylallyl phosphate + Reduced FMN <=> Prenylated FMNH2 + Orthophosphate (R11225, EC 2.5.1.129). Catalysed by flavin prenyltransferase: A8713_18055, A8713_30815.
Formaldehyde <=> Formate. Formaldehyde + NAD+ + H2O <=> Formate + NADH + H+ (R00604, EC 1.2.1.46). Catalysed by glutathione-independent formaldehyde dehydrogenase: A8713_11305.
S-(Hydroxymethyl)glutathione <=> S-Formylglutathione. S-(Hydroxymethyl)glutathione + NAD+ <=> S-Formylglutathione + NADH + H+ (R06983, EC 1.1.1.284). Catalysed by S-(hydroxymethyl)glutathione dehydrogenase / alcohol dehydrogenase: A8713_06145.
D-Galacturonate <=> D-Galactaro-1,5-lactone. D-Galacturonate + NAD+ <=> D-Galactaro-1,5-lactone + NADH + H+ (R10841, EC 1.1.1.203). Catalysed by uronate dehydrogenase: A8713_06970.
Dopamine <=> 3,4-Dihydroxyphenylacetaldehyde. Dopamine + H2O + Oxygen <=> 3,4-Dihydroxyphenylacetaldehyde + Ammonia + Hydrogen peroxide (R04300, EC 1.4.3.4). Catalysed by monoamine oxidase: A8713_29975.
3-Methoxytyramine <=> 3-Methoxy-4-hydroxyphenylacetaldehyde. 3-Methoxytyramine + H2O + Oxygen <=> 3-Methoxy-4-hydroxyphenylacetaldehyde + Hydrogen peroxide + Ammonia (R04890, EC 1.4.3.4). Catalysed by monoamine oxidase: A8713_29975.
5-Oxoproline <=> L-Glutamate. ATP + 5-Oxoproline + 2 H2O <=> ADP + Orthophosphate + L-Glutamate (R00251, EC 3.5.2.9). Catalysed by 5-oxoprolinase (ATP-hydrolysing) subunit A: A8713_01465.
Streptomycin 6-phosphate <=> Streptomycin. Streptomycin 6-phosphate + H2O <=> Streptomycin + Orthophosphate (R02228, EC 3.1.3.39). Catalysed by streptomycin-6-phosphatase: A8713_16450.
Propanoate <=> Propanoyl-CoA. ATP + Propanoate + CoA <=> AMP + Diphosphate + Propanoyl-CoA (R00925, EC 6.2.1.1). Catalysed by acetyl-CoA synthetase: A8713_17095, A8713_25830.
Propanoate <=> Propanoyl phosphate. ATP + Propanoate <=> ADP + Propanoyl phosphate (R01353, EC 2.7.2.1). Catalysed by acetate kinase: A8713_21870.
D-Tagatose 6-phosphate <=> D-Tagatose 1,6-bisphosphate. D-Tagatose 6-phosphate + ATP <=> D-Tagatose 1,6-bisphosphate + ADP (R03236, EC 2.7.1.11). Catalysed by ATP-dependent phosphofructokinase / diphosphate-dependent phosphofructokinase: A8713_04045, A8713_08020, A8713_21880.
myo-Inositol 4-phosphate <=> myo-Inositol. myo-Inositol 4-phosphate + H2O <=> myo-Inositol + Orthophosphate (R01186, EC 3.1.3.25). Catalysed by myo-inositol-1(or 4)-monophosphatase: A8713_24350.
Glycerone <=> Glycerone phosphate. Phosphoenolpyruvate + Glycerone <=> Pyruvate + Glycerone phosphate (R01012, EC 2.7.1.121). Catalysed by phosphoenolpyruvate---glycerone phosphotransferase subunit DhaK: A8713_02900; phosphoenolpyruvate---glycerone phosphotransferase subunit DhaL: A8713_02905; phosphoenolpyruvate---glycerone phosphotransferase subunit DhaM: A8713_02910.
Agmatine <=> N-Carbamoylputrescine. Agmatine + H2O <=> N-Carbamoylputrescine + Ammonia (R01416, EC 3.5.3.12). Catalysed by agmatine deiminase: A8713_22435.
4-Aminobutyraldehyde <=> 4-Aminobutanoate. 4-Aminobutyraldehyde + NADP+ + H2O <=> 4-Aminobutanoate + NADPH + H+ (R01986, EC 1.2.1.3). Catalysed by aldehyde dehydrogenase (NAD+): A8713_06150, A8713_17315, A8713_19715.
4-Aminobutyraldehyde <=> 4-Aminobutanoate. 4-Aminobutyraldehyde + NAD+ + H2O <=> 4-Aminobutanoate + NADH + H+ (R02549, EC 1.2.1.3). Catalysed by aldehyde dehydrogenase (NAD+): A8713_06150, A8713_17315, A8713_19715.
Putrescine <=> N-Acetylputrescine. Acetyl-CoA + Putrescine <=> CoA + N-Acetylputrescine (R01154, EC 2.3.1.57). Catalysed by diamine N-acetyltransferase: A8713_13950.
Putrescine <=> 4-Aminobutyraldehyde. Putrescine + 2-Oxoglutarate <=> 4-Aminobutyraldehyde + L-Glutamate (R01155, EC 2.6.1.82). Catalysed by putrescine aminotransferase: A8713_23985.
L-Noradrenaline <=> 3,4-Dihydroxymandelaldehyde. L-Noradrenaline + H2O + Oxygen <=> 3,4-Dihydroxymandelaldehyde + Ammonia + Hydrogen peroxide (R02532, EC 1.4.3.4). Catalysed by monoamine oxidase: A8713_29975.
3,4-Dihydroxymandelaldehyde <=> L-Adrenaline. L-Adrenaline + H2O + Oxygen <=> 3,4-Dihydroxymandelaldehyde + Methylamine + Hydrogen peroxide (R02919, EC 1.4.3.4). Catalysed by monoamine oxidase: A8713_29975.
L-Metanephrine <=> 3-Methoxy-4-hydroxyphenylglycolaldehyde. L-Metanephrine + H2O + Oxygen <=> 3-Methoxy-4-hydroxyphenylglycolaldehyde + Hydrogen peroxide + Methylamine (R04894, EC 1.4.3.4). Catalysed by monoamine oxidase: A8713_29975.
3,4-Dihydroxymandelaldehyde <=> 3,4-Dihydroxyphenylethyleneglycol. 3,4-Dihydroxyphenylethyleneglycol + NAD+ <=> 3,4-Dihydroxymandelaldehyde + NADH + H+ (R04880, EC 1.1.1.1). Catalysed by S-(hydroxymethyl)glutathione dehydrogenase / alcohol dehydrogenase: A8713_06145; alcohol dehydrogenase, propanol-preferring: A8713_28185.
L-Normetanephrine <=> 3-Methoxy-4-hydroxyphenylglycolaldehyde. L-Normetanephrine + H2O + Oxygen <=> 3-Methoxy-4-hydroxyphenylglycolaldehyde + Ammonia + Hydrogen peroxide (R04893, EC 1.4.3.4). Catalysed by monoamine oxidase: A8713_29975.
Creatinine <=> Creatine. Creatinine + H2O <=> Creatine (R01884, EC 3.5.2.10). Catalysed by creatinine amidohydrolase: A8713_19460.
Creatinine <=> N-Methylhydantoin. Creatinine + H2O <=> N-Methylhydantoin + Ammonia (R02922, EC 3.5.4.21). Catalysed by cytosine/creatinine deaminase: A8713_18460; cytosine/creatinine deaminase: A8713_17985.
L-Glutamate 5-semialdehyde <=> L-Glutamate. L-Glutamate 5-semialdehyde + NAD+ + H2O <=> L-Glutamate + NADH + H+ (R00245, EC 1.2.1.88). Catalysed by 1-pyrroline-5-carboxylate dehydrogenase: A8713_22400.
Parapyruvate <=> Pyruvate. Parapyruvate <=> 2 Pyruvate (R00008, EC 4.1.3.17). Catalysed by 4-hydroxy-4-methyl-2-oxoglutarate aldolase: A8713_14255.
Lactose <=> alpha-D-Glucose + D-Galactose. Lactose + H2O <=> alpha-D-Glucose + D-Galactose (R01678, EC 3.2.1.23). Catalysed by beta-galactosidase: A8713_01795.
Raffinose <=> Sucrose. Raffinose + H2O <=> D-Galactose + Sucrose (R01103, EC 3.2.1.22). Catalysed by alpha-galactosidase: A8713_30565.
Melibiose <=> D-Glucose. Melibiose + H2O <=> D-Galactose + D-Glucose (R01101, EC 3.2.1.22). Catalysed by alpha-galactosidase: A8713_30565.
D-Gal alpha 1->6D-Gal alpha 1->6D-Glucose <=> D-Galactose. D-Gal alpha 1->6D-Gal alpha 1->6D-Glucose + H2O <=> D-Galactose + Melibiose (R05549, EC 3.2.1.22). Catalysed by alpha-galactosidase: A8713_30565.
Raffinose <=> Stachyose. Stachyose + H2O <=> Raffinose + D-Galactose (R03634, EC 3.2.1.22). Catalysed by alpha-galactosidase: A8713_30565.
sn-Glycerol 3-phosphate <=> Glycerol. sn-Glycerol 3-phosphate + H2O <=> Glycerol + Orthophosphate (R00841, EC 3.1.3.21). Catalysed by glycerol-1-phosphatase: A8713_06515.
sn-Glycerol 3-phosphate <=> Glycerone phosphate. sn-Glycerol 3-phosphate + NAD+ <=> Glycerone phosphate + NADH + H+ (R00842, EC 1.1.1.94). Catalysed by glycerol-3-phosphate dehydrogenase (NAD(P)+): A8713_22675.
sn-Glycerol 3-phosphate <=> Glycerone phosphate. sn-Glycerol 3-phosphate + NADP+ <=> Glycerone phosphate + NADPH + H+ (R00844, EC 1.1.1.94). Catalysed by glycerol-3-phosphate dehydrogenase (NAD(P)+): A8713_22675.
sn-Glycerol 3-phosphate <=> Glycerol. ATP + Glycerol <=> ADP + sn-Glycerol 3-phosphate (R00847, EC 2.7.1.30). Catalysed by glycerol kinase: A8713_01730, A8713_03025, A8713_04695, A8713_05910.
sn-Glycerol 3-phosphate <=> Glycerone phosphate. sn-Glycerol 3-phosphate + FAD <=> Glycerone phosphate + FADH2 (R00848, EC 1.1.5.3). Catalysed by glycerol-3-phosphate dehydrogenase: A8713_01725, A8713_05915, A8713_19060, A8713_29770.
Acylglycerone phosphate <=> O-Alkylglycerone phosphate. Acylglycerone phosphate + Long-chain alcohol <=> O-Alkylglycerone phosphate + Long-chain acid anion (R04311, EC 2.5.1.26). Catalysed by alkyldihydroxyacetonephosphate synthase: A8713_29780.
N-Acetyl-D-glucosamine 6-phosphate <=> D-Glucosamine 6-phosphate. N-Acetyl-D-glucosamine 6-phosphate + H2O <=> D-Glucosamine 6-phosphate + Acetate (R02059, EC 3.5.1.25). Catalysed by N-acetylglucosamine-6-phosphate deacetylase: A8713_13925.
N-Acetyl-D-glucosamine 6-phosphate <=> N-Acetyl-D-mannosamine 6-phosphate (R02087, EC 5.1.3.9). Catalysed by N-acylglucosamine-6-phosphate 2-epimerase: A8713_27755.
N-Acetyl-D-glucosamine 6-phosphate <=> N-Acetylmuramic acid 6-phosphate. (R)-Lactate + N-Acetyl-D-glucosamine 6-phosphate <=> N-Acetylmuramic acid 6-phosphate + H2O (R08555, EC 4.2.1.126). Catalysed by N-acetylmuramic acid 6-phosphate etherase: A8713_13845.
cis-4-Hydroxy-D-proline <=> 1-Pyrroline-4-hydroxy-2-carboxylate. cis-4-Hydroxy-D-proline + Oxygen <=> 1-Pyrroline-4-hydroxy-2-carboxylate + Hydrogen peroxide (R04221, EC 1.4.3.3). Catalysed by D-amino-acid oxidase: A8713_27245.
1-Aminocyclopropane-1-carboxylate <=> 2-Oxobutanoate. 1-Aminocyclopropane-1-carboxylate + H2O <=> 2-Oxobutanoate + Ammonia (R00997, EC 3.5.99.7). Catalysed by 1-aminocyclopropane-1-carboxylate deaminase: A8713_21205.
Lactosylceramide <=> Globotriaosylceramide. H2O + Globotriaosylceramide <=> D-Galactose + Lactosylceramide (R05961, EC 3.2.1.22). Catalysed by alpha-galactosidase: A8713_30565.
Globotriaosylceramide <=> Globoside. H2O + Globoside <=> N-Acetyl-D-galactosamine + Globotriaosylceramide (R05963, EC 3.2.1.52). Catalysed by hexosaminidase: A8713_11120, A8713_11860, A8713_19515.
GM3 <=> GM2. GM2 + H2O <=> GM3 + N-Acetyl-D-galactosamine (R06004, EC 3.2.1.52). Catalysed by hexosaminidase: A8713_11120, A8713_11860, A8713_19515.
CDP-diacylglycerol <=> Phosphatidylglycerophosphate. CDP-diacylglycerol + sn-Glycerol 3-phosphate <=> CMP + Phosphatidylglycerophosphate (R01801, EC 2.7.8.5). Catalysed by CDP-diacylglycerol---glycerol-3-phosphate 3-phosphatidyltransferase: A8713_23565.
CDP-diacylglycerol + Phosphatidylglycerol <=> Cardiolipin. Phosphatidylglycerol + CDP-diacylglycerol <=> Cardiolipin + CMP (R02030, EC 2.7.8.41). Catalysed by cardiolipin synthase (CMP-forming): A8713_04620.
Cardiolipin <=> Phosphatidylglycerol. 2 Phosphatidylglycerol <=> Cardiolipin + Glycerol (R07390, EC 2.7.8.-). Catalysed by cardiolipin synthase A/B: A8713_31610.
D-Glucose 6-phosphate <=> D-Glucose. ATP + D-Glucose <=> ADP + D-Glucose 6-phosphate (R00299, EC 2.7.1.2). Catalysed by glucokinase: A8713_03520, A8713_08055, A8713_13920, A8713_26135, A8713_27750.
D-Glucose 6-phosphate <=> D-Fructose 6-phosphate (R00771, EC 5.3.1.9). Catalysed by glucose-6-phosphate isomerase: A8713_26880.
D-Glucose 6-phosphate <=> 1D-myo-Inositol 3-phosphate (R07324, EC 5.5.1.4). Catalysed by myo-inositol-1-phosphate synthase: A8713_15655.
D-Ornithine <=> 5-Amino-2-oxopentanoic acid. D-Ornithine + H2O + Oxygen <=> 5-Amino-2-oxopentanoic acid + Ammonia + Hydrogen peroxide (R02457, EC 1.4.3.3). Catalysed by D-amino-acid oxidase: A8713_27245.
D-Ornithine <=> D-Arginine. D-Arginine + H2O <=> D-Ornithine + Urea (R02458, EC 3.5.3.10). Catalysed by guanidinobutyrase / D-arginase: A8713_11060.
Lactosylceramide <=> Glucosylceramide. Lactosylceramide + H2O <=> Glucosylceramide + D-Galactose (R03355, EC 3.2.1.23). Catalysed by beta-galactosidase: A8713_01795.
Lactosylceramide sulfate <=> Gangliotriaosylceramide-II3 sulfate. Gangliotriaosylceramide-II3 sulfate + H2O <=> Lactosylceramide sulfate + N-Acetyl-D-galactosamine (R12963, EC 3.2.1.52). Catalysed by hexosaminidase: A8713_11120, A8713_11860, A8713_19515.
Glutathione <=> Cys-Gly. Glutathione + H2O <=> Cys-Gly + L-Glutamate (R00494, EC 3.4.19.13). Catalysed by gamma-glutamyltranspeptidase / glutathione hydrolase: A8713_26200, A8713_26280.
Cys-Gly <=> Glycine + L-Cysteine. Cys-Gly + H2O <=> L-Cysteine + Glycine (R00899, EC 3.4.11.1, 3.4.11.2). Catalysed by leucyl aminopeptidase: A8713_08330; aminopeptidase N: A8713_07530, A8713_10440, A8713_10475.
Glutathione <=> (5-L-Glutamyl)-L-amino acid. Glutathione + L-Amino acid <=> Cys-Gly + (5-L-Glutamyl)-L-amino acid (R01262, EC 2.3.2.2). Catalysed by gamma-glutamyltranspeptidase / glutathione hydrolase: A8713_26200, A8713_26280.
R-S-Glutathione <=> R-S-Cysteinylglycine. R-S-Glutathione + H2O <=> R-S-Cysteinylglycine + L-Glutamate (R03916, EC 2.3.2.2). Catalysed by gamma-glutamyltranspeptidase / glutathione hydrolase: A8713_26200, A8713_26280.
R-S-Cysteinylglycine <=> S-Substituted L-cysteine. R-S-Cysteinylglycine + H2O <=> S-Substituted L-cysteine + Glycine (R04951, EC 3.4.11.1, 3.4.11.2). Catalysed by leucyl aminopeptidase: A8713_08330; aminopeptidase N: A8713_07530, A8713_10440, A8713_10475.
Glutathione disulfide <=> Glutathione. Hydrogen peroxide + 2 Glutathione <=> Glutathione disulfide + 2 H2O (R00274, EC 1.11.1.9). Catalysed by glutathione peroxidase: A8713_13295.
L-Fuculose 1-phosphate <=> Glycerone phosphate. L-Fuculose 1-phosphate <=> Glycerone phosphate + (S)-Lactaldehyde (R02262, EC 4.1.2.17). Catalysed by L-fuculose-phosphate aldolase: A8713_06765.
L-Fucose <=> L-Fucono-1,5-lactone. L-Fucose + NAD+ <=> L-Fucono-1,5-lactone + NADH + H+ (R08926, EC 1.1.1.122). Catalysed by D-threo-aldose 1-dehydrogenase: A8713_28490.
L-Fucono-1,5-lactone <=> L-Fuconate. L-Fucono-1,5-lactone + H2O <=> L-Fuconate (R10689, EC 3.1.1.120). Catalysed by L-fucono-1,5-lactonase: A8713_28500.
Nitroalkane <=> Nitrite. Ethylnitronate + Oxygen + Reduced FMN <=> Acetaldehyde + Nitrite + FMN + H2O (R00025, EC 1.13.12.16). Catalysed by nitronate monooxygenase: A8713_09965.
Peptide <=> L-Proline. Peptide + H2O <=> L-Proline + Peptide (R00135, EC 3.4.11.5). Catalysed by proline iminopeptidase: A8713_07375, A8713_22405.
4-Carboxy-4-hydroxy-2-oxoadipate <=> Oxaloacetate. 4-Carboxy-4-hydroxy-2-oxoadipate <=> Oxaloacetate + Pyruvate (R00350, EC 4.1.3.17). Catalysed by 4-hydroxy-4-methyl-2-oxoglutarate aldolase: A8713_14255.
4-Hydroxy-2-oxoglutarate <=> Glyoxylate. 4-Hydroxy-2-oxoglutarate <=> Pyruvate + Glyoxylate (R00470, EC 4.1.3.42). Catalysed by 2-dehydro-3-deoxyphosphogluconate aldolase / (4S)-4-hydroxy-2-oxoglutarate aldolase: A8713_08860.
L-Asparagine <=> L-Aspartate. ATP + L-Aspartate + L-Glutamine + H2O <=> AMP + Diphosphate + L-Asparagine + L-Glutamate (R00578, EC 6.3.5.4). Catalysed by asparagine synthase (glutamine-hydrolysing): A8713_02680, A8713_24590, A8713_30330, A8713_30340.
ITP <=> IMP. ITP + H2O <=> IMP + Diphosphate (R00720, EC 3.6.1.66). Catalysed by XTP/dITP diphosphohydrolase: A8713_11650.
ITP <=> IDP. ATP + IDP <=> ADP + ITP (R00722, EC 2.7.4.6). Catalysed by nucleoside-diphosphate kinase: A8713_10245.
Ethanol <=> Acetaldehyde. Ethanol + NADP+ <=> Acetaldehyde + NADPH + H+ (R00746, EC 1.1.1.2). Catalysed by alcohol dehydrogenase (NADP+): A8713_19830.
Ethanol <=> Acetaldehyde. Ethanol + NAD+ <=> Acetaldehyde + NADH + H+ (R00754, EC 1.1.1.1). Catalysed by S-(hydroxymethyl)glutathione dehydrogenase / alcohol dehydrogenase: A8713_06145; alcohol dehydrogenase, propanol-preferring: A8713_28185.
Dolichyl phosphate D-mannose <=> GDP-mannose + Dolichyl phosphate. GDP-mannose + Dolichyl phosphate <=> GDP + Dolichyl phosphate D-mannose (R01009, EC 2.4.1.83). Catalysed by dolichol-phosphate mannosyltransferase: A8713_04805, A8713_18835.
D-Ribose <=> D-Ribose 5-phosphate. ATP + D-Ribose <=> ADP + D-Ribose 5-phosphate (R01051, EC 2.7.1.15). Catalysed by ribokinase: A8713_10960.
ADP-ribose <=> D-Ribose 5-phosphate. ADP-ribose + H2O <=> AMP + D-Ribose 5-phosphate (R01054, EC 3.6.1.13, 3.6.1.-). Catalysed by ADP-ribose diphosphatase: A8713_25985.
Butanal <=> Butanoyl-CoA. Butanal + CoA + NAD+ <=> Butanoyl-CoA + NADH + H+ (R01172, EC 1.2.1.10). Catalysed by acetaldehyde dehydrogenase: A8713_24500.
O-Acetyl-L-homoserine <=> L-Homocysteine. O-Acetyl-L-homoserine + Hydrogen sulfide <=> L-Homocysteine + Acetate (R01287, EC 2.5.1.49). Catalysed by O-acetylhomoserine (thiol)-lyase: A8713_01115.
5-Methylcytosine <=> Thymine. 5-Methylcytosine + H2O <=> Thymine + Ammonia (R01411, EC 3.5.4.1). Catalysed by cytosine/creatinine deaminase: A8713_18460; cytosine/creatinine deaminase: A8713_17985.
D-Xylose <=> D-Xylulose (R01432, EC 5.3.1.5). Catalysed by xylose isomerase: A8713_03915.
D-Xylose <=> Xylitol. Xylitol + Oxygen <=> D-Xylose + Hydrogen peroxide (R07152, EC 1.1.3.41). Catalysed by alditol oxidase: A8713_25540.
Cob(I)alamin <=> Cobamide coenzyme. ATP + Cob(I)alamin <=> Triphosphate + Cobamide coenzyme (R01492, EC 2.5.1.17). Catalysed by cob(I)alamin adenosyltransferase: A8713_21685; cob(I)alamin adenosyltransferase: A8713_06820.
Deoxycytidine <=> dCMP. dCMP + H2O <=> Deoxycytidine + Orthophosphate (R01664, EC 3.1.3.5). Catalysed by 5'-nucleotidase: A8713_01750; 5'-nucleotidase: A8713_11395.
Pyridoxal <=> Pyridoxine. Pyridoxine + NADP+ <=> Pyridoxal + NADPH + H+ (R01708, EC 1.1.1.65). Catalysed by pyridoxine 4-dehydrogenase: A8713_03260, A8713_07545, A8713_25375.

This pathway is Metabolic pathways - Streptomyces sp. SAT1.
KEGG pathway strt01100
